GCA_000024265.1 (dienerlab/2026_strain_course): L-lactaldehyde degradation (anaerobic)
Organism: an organism or community that the file does not name
4 reactions and 1 gene.

- NAD + 1,2-Ethanediol <-> H+ + NADH + Glycolaldehyde in the cytosol. 1,2-Ethanediol:NAD+ oxidoreductase (EC 1.1.1.77), encoded by CP001726_1_2472.
- NAD + 1,2-Propanediol <-> H+ + NADH + L-Lactaldehyde in the cytosol. Propane-1,2-diol:NAD+ oxidoreductase (EC 1.1.1.77), encoded by CP001726_1_2472.
- NAD + (2S)-propane-1,2-diol <-> H+ + NADH + L-Lactaldehyde in the cytosol. (S)-Propane-1,2-diol:NAD+ oxidoreductase (EC 1.1.1.77), encoded by CP001726_1_2472.
- NAD + (R)-1,2-Propanediol <-> H+ + NADH + D-Lactaldehyde in the cytosol. (R)-Propane-1,2-diol:NAD+ oxidoreductase (EC 1.1.1.77), encoded by CP001726_1_2472.